KBase model GCF_000020725.1: Lipopolysaccharide biosynthesis
Organism: Citrifermentans bemidjiense Bem
18 reactions and 12 genes.
The model file names no subsystems; reactions are grouped by the subsystem or pathway that their identifiers have in BiGG, VMH, KEGG or MetaCyc, so a group may be only a fragment of its pathway.

1. phosphoenolpyruvate:D-arabinose-5-phosphate C-(1-carboxyvinyl)transferase (phosphate-hydrolysing, 2-carboxy-2-oxoethyl-forming) (rxn02331_c0), EC 2.5.1.55, 4.1.2.16
   H2O + Phosphoenolpyruvate + D-Arabinose5-phosphate -> Phosphate + 3-Deoxy-D-manno-octulosonate8-phosphate  (cytosol)
   Genes: GBEM_RS08045
   KEGG R03254

2. 3-Deoxy-D-manno-octulosonate-8-phosphate 8-phosphohydrolase (rxn02404_c0), EC 3.1.3.45
   H2O + 3-Deoxy-D-manno-octulosonate8-phosphate -> Phosphate + KDO  (cytosol)
   Genes: GBEM_RS08055
   KEGG R03350

3. CTP:3-deoxy-D-manno-octulosonate cytidylyltransferase (rxn02405_c0), EC 2.7.7.38
   CTP + KDO -> PPi + H+ + CMP-KDO  (cytosol)
   Genes: GBEM_RS08035
   KEGG R03351

4. CMP-3-deoxy-D-manno-oct-2-ulosonate:lipid IVA 3-deoxy-D-manno-oct-2-ulosonate transferase (rxn03182_c0), EC 2.4.99.12
   CMP-KDO + Lipid IV(A) -> CMP + H+ + KDO-lipid IV(A)  (cytosol)
   KEGG R04658

5. CMP-3-deoxy-D-manno-oct-2-ulosonate:(KDO)-lipid IVA 3-deoxy-D-manno-oct-2-ulosonate transferase (rxn03439_c0), EC 2.4.99.13
   CMP-KDO + KDO-lipid IV(A) -> CMP + H+ + kdo2-lipid iva  (cytosol)
   KEGG R06285

6. Endotoxin Synthesis (lauroyl transferase) (rxn06865_c0), EC 2.3.1.-, 2.3.1.241
   kdo2-lipid iva + Dodecanoyl-ACP -> Lauroyl-KDO2-lipid IV(A) + ACP  (cytosol)
   Genes: GBEM_RS04210 and GBEM_RS01125
   KEGG R05146

7. Endotoxin Synthesis (myristoyl transferase) (rxn06848_c0), EC 2.3.1.-
   Lauroyl-KDO2-lipid IV(A) + Myristoyl-ACP -> kdo2-lipid a + ACP  (cytosol)
   KEGG R05075

8. (R)-3-Hydroxytetradecanoly-[acyl-carrier-protein]:UDP-N-acetyl-glucosamine 3-O-(3-hydroxytetradecanoyl)transferase (rxn06729_c0), EC 2.3.1.129
   UDP-N-acetylglucosamine + H+ + HMA -> UDP-3-O-(beta-hydroxymyristoyl)-N-acetylglucosamine + ACP  (cytosol)
   Genes: GBEM_RS04195
   KEGG R04567

9. UDP-3-O-[(3R)-3-hydroxymyristoyl]-N-acetylglucosamine amidohydrolase (rxn03146_c0), EC 3.5.1.108
   H2O + UDP-3-O-(beta-hydroxymyristoyl)-N-acetylglucosamine <-> Acetate + UDP-3-O-(beta-hydroxymyristoyl)-D-glucosamine  (cytosol)
   Genes: GBEM_RS04480
   KEGG R04587

10. (3R)-3-hydroxymyristoyl-[acyl-carrier protein]:UDP-3-O-[(3R)-3-hydroxymyristoyl]-alpha-D-glucosamine N-acetyltransferase (rxn06723_c0), EC 2.3.1.191
   UDP-3-O-(beta-hydroxymyristoyl)-D-glucosamine + HMA -> UDP-2,3-bis(3-hydroxytetradecanoyl)glucosamine + ACP  (cytosol)
   Genes: GBEM_RS04185
   KEGG R04550

11. UDP-2,3-bis(3-hydroxytetradecanoyl)glucosamine:2,3-bis-(3-hydroxytetradecanoyl)-alpha-D-glucosaminyl-1-phosphate 2,3-bis(3-hydroxytetradecanoyl)-glucosaminyltransferase (rxn03159_c0), EC 2.4.1.182
   UDP-2,3-bis(3-hydroxytetradecanoyl)glucosamine + Lipid X <-> UDP + Lipid A disaccharide  (cytosol)
   Genes: GBEM_RS04200
   KEGG R04606

12. ATP:2,3,2',3'-tetrakis(3-hydroxytetradecanoyl)-D-glucosaminyl-beta-D-1,6-glucosaminyl-alpha-phosphate 4-O'-phosphotransferase (rxn03181_c0), EC 2.7.1.130
   ATP + Lipid A disaccharide <-> ADP + H+ + Lipid IV(A)  (cytosol)
   Genes: GBEM_RS04220
   KEGG R04657

13. UDP-2,3-bis[(3R)-3-hydroxymyristoyl]-alpha-D-glucosamine 2,3-bis[(3R)-3-hydroxymyristoyl]-beta-D-glucosaminyl 1-phosphate phosphohydrolase (rxn03130_c0), EC 3.6.1.54
   H2O + UDP-2,3-bis(3-hydroxytetradecanoyl)glucosamine -> 2 H+ + UMP + Lipid X  (cytosol)
   Genes: GBEM_RS02865
   KEGG R04549

14. D-glycero-beta-D-manno-heptose-7-phosphate aldose-ketose-isomerase (rxn03917_c0), EC 5.3.1.28
   Sedoheptulose7-phosphate -> D-Glycero-D-manno-heptose7-phosphate  (cytosol)
   KEGG R09768

15. ATP:D-glycero-beta-D-manno-heptose 7-phosphate 1-phosphotransferase (rxn03918_c0), EC 2.7.1.167
   ATP + D-Glycero-D-manno-heptose7-phosphate -> ADP + H+ + D-Glycero-D-manno-heptose1-7-bisphosphate  (cytosol)
   KEGG R05646

16. D-glycero-beta-D-manno-heptose 1,7-bisphosphate 7-phosphohydrolase (rxn03919_c0), EC 3.1.3.82
   H2O + D-Glycero-D-manno-heptose1-7-bisphosphate -> Phosphate + D-Glycero-D-manno-heptose1-phosphate  (cytosol)
   Genes: GBEM_RS12520
   KEGG R05647

17. ATP:D-glycero-beta-D-manno-heptose 1-phosphate adenylyltransferase (rxn03916_c0), EC 2.7.7.70
   ATP + D-Glycero-D-manno-heptose1-phosphate -> PPi + ADP-D-glycero-D-manno-heptose  (cytosol)
   KEGG R05644

18. ADP-D-glycero-D-manno-heptose 6-epimerase (rxn03511_c0), EC 5.1.3.20
   ADP-D-glycero-D-manno-heptose -> ADP-L-glycero-D-manno-heptose  (cytosol)
   KEGG R05176